Path2Models BMID000000142160: Phosphonate and phosphinate metabolism
Organism: Clostridium difficile BI1
6 reactions and 9 genes.
The model assigns no subsystems; reactions are grouped by the KEGG pathway of their KEGG reaction, so a group may be only a fragment of its pathway. Arrows are two-way because the pipeline did not curate directions.

reaction | equation | compartment | EC | gene rule | PMID
MNXR6705_i: Phosphonoacetate phosphonohydrolase | H2O + hydrogen phosphonatoacetate(2-) ⇌ H(+) + acetate + phosphate | intracellular | 3.11.1.2 | CDBI1_17920 | -
MNXR8053_i: (2-Aminoethyl)phosphonate:pyruvate aminotransferase | (2-aminoethyl)phosphonic acid zwitterion + pyruvate ⇌ L-alanine zwitterion + phosphonoacetaldehyde | intracellular | 2.6.1.37 | CDBI1_03540 | -
MNXR61426_i: RXN0-6732.c | H(+) + methylphosphonate + ATP ⇌ alpha-D-ribose 1-methylphosphonate 5-triphosphate + adenine | intracellular | 2.7.8.37 | CDBI1_17290 or CDBI1_17305 or CDBI1_17310 or CDBI1_17315 | -
MNXR61427_i: RXN0-6733.c | 2 H(+) + diphosphate(3-) + alpha-D-ribose 1-methylphosphonate 5-phosphate ⇌ alpha-D-ribose 1-methylphosphonate 5-triphosphate + H2O | intracellular | 3.6.1.63 | CDBI1_17285 | -
R10204_i: alpha-D-Ribose 1-methylphosphonate 5-phosphate <=> alpha-D-Ribose-1,2-cyclic-phosphate-5-phosphate + Methane | alpha-D-ribose 1-methylphosphonate 5-phosphate ⇌ kegg_C20440 + methane | intracellular | 4.7.1.1 | CDBI1_17300 | -
R10205_i: alpha-D-Ribose-1,2-cyclic-phosphate-5-phosphate + H2O <=> D-Ribose 1,5-bisphosphate | kegg_C20440 + H2O ⇌ alpha-D-ribose 1,5-bisphosphate | intracellular | 3.1.4.55 | CDBI1_03290 | -

Genes: CDBI1_17920, CDBI1_03540, CDBI1_17290, CDBI1_17305, CDBI1_17310, CDBI1_17315, CDBI1_17285, CDBI1_17300, CDBI1_03290